A KEGG organism pathway
Organism: Flavobacterium psychrophilum FPG101 (Prokaryotes > Bacteria > Bacteroidota > Flavobacterium)
Derived from the reference map by orthology, which does not show that the pathway is active here.

Reaction sequence 1
1. L-Ornithine <=> L-Glutamate 5-semialdehyde. L-Ornithine + 2-Oxoglutarate <=> L-Glutamate 5-semialdehyde + L-Glutamate (R00667, EC 2.6.1.13). Catalysed by ornithine--oxo-acid transaminase: rocD (FPG101_07850).
2. L-Glutamate 5-semialdehyde <=> (S)-1-Pyrroline-5-carboxylate. L-Glutamate 5-semialdehyde <=> (S)-1-Pyrroline-5-carboxylate + H2O (R03314). Non-enzymatic.
3. (S)-1-Pyrroline-5-carboxylate <=> L-Proline. L-Proline + NAD+ <=> (S)-1-Pyrroline-5-carboxylate + NADH + H+ (R01248, EC 1.5.1.2). Catalysed by pyrroline-5-carboxylate reductase: FPG101_00395. Alternatively: L-Proline + NADP+ <=> (S)-1-Pyrroline-5-carboxylate + NADPH + H+ (R01251, EC 1.5.1.2). Catalysed by pyrroline-5-carboxylate reductase: FPG101_00395.
4. L-Proline => (S)-1-Pyrroline-5-carboxylate. L-Proline + Quinone <=> (S)-1-Pyrroline-5-carboxylate + Hydroquinone (R01253, EC 1.5.5.2). Catalysed by proline dehydrogenase: FPG101_05395.

Reaction sequence 2 (genes listed for only part of it)
1. L-Arginine => Agmatine. L-Arginine <=> Agmatine + CO2 (R00566, EC 4.1.1.19). Catalysed by arginine decarboxylase: FPG101_05380.
2. Agmatine => Putrescine. Agmatine + H2O <=> Putrescine + Urea (R01157, EC 3.5.3.11). Catalysed by agmatinase: FPG101_11685.
3. New starting compound: S-Adenosyl-L-methionine => S-Adenosylmethioninamine. Reaction R00178. No gene is listed for this step.
4. S-Adenosylmethioninamine + Putrescine => Spermidine. Reaction R01920. No gene is listed for this step.

Further reactions
N4-Acetylaminobutanal => 4-Acetamidobutanoate. N4-Acetylaminobutanal + NAD+ + H2O <=> 4-Acetamidobutanoate + NADH + H+ (R05050, EC 1.2.1.3). Catalysed by aldehyde dehydrogenase (NAD+): FPG101_07375.
L-Glutamate 5-semialdehyde => L-Glutamate. L-Glutamate 5-semialdehyde + NADP+ + H2O <=> L-Glutamate + NADPH + H+ (R13148, EC 1.2.1.88). Catalysed by 1-pyrroline-5-carboxylate dehydrogenase: FPG101_02265.
4-Aminobutyraldehyde => 4-Aminobutanoate. 4-Aminobutyraldehyde + NADP+ + H2O <=> 4-Aminobutanoate + NADPH + H+ (R01986, EC 1.2.1.3). Catalysed by aldehyde dehydrogenase (NAD+): FPG101_07375.
4-Aminobutyraldehyde => 4-Aminobutanoate. 4-Aminobutyraldehyde + NAD+ + H2O <=> 4-Aminobutanoate + NADH + H+ (R02549, EC 1.2.1.3). Catalysed by aldehyde dehydrogenase (NAD+): FPG101_07375.
Putrescine => N-Acetylputrescine. Acetyl-CoA + Putrescine <=> CoA + N-Acetylputrescine (R01154, EC 2.3.1.57). Catalysed by diamine N-acetyltransferase: FPG101_10645.
L-Glutamate 5-semialdehyde => L-Glutamate. L-Glutamate 5-semialdehyde + NAD+ + H2O <=> L-Glutamate + NADH + H+ (R00245, EC 1.2.1.88). Catalysed by 1-pyrroline-5-carboxylate dehydrogenase: FPG101_02265.
(S)-1-Pyrroline-5-carboxylate => L-Glutamate. (S)-1-Pyrroline-5-carboxylate + NAD+ + 2 H2O <=> L-Glutamate + NADH + H+ (R00707, EC 1.2.1.88). Catalysed by 1-pyrroline-5-carboxylate dehydrogenase: FPG101_02265.
L-1-Pyrroline-3-hydroxy-5-carboxylate => Hydroxyproline. Hydroxyproline + NAD+ <=> L-1-Pyrroline-3-hydroxy-5-carboxylate + NADH + H+ (R03291, EC 1.5.1.2). Catalysed by pyrroline-5-carboxylate reductase: FPG101_00395.
L-1-Pyrroline-3-hydroxy-5-carboxylate => Hydroxyproline. Hydroxyproline + NADP+ <=> L-1-Pyrroline-3-hydroxy-5-carboxylate + NADPH + H+ (R03293, EC 1.5.1.2). Catalysed by pyrroline-5-carboxylate reductase: FPG101_00395.
L-4-Hydroxyglutamate semialdehyde => L-erythro-4-Hydroxyglutamate. L-erythro-4-Hydroxyglutamate + NADH + H+ <=> L-4-Hydroxyglutamate semialdehyde + NAD+ + H2O (R05051, EC 1.2.1.88). Catalysed by 1-pyrroline-5-carboxylate dehydrogenase: FPG101_02265.
L-erythro-4-Hydroxyglutamate => (4R)-4-Hydroxy-2-oxoglutarate. L-erythro-4-Hydroxyglutamate + 2-Oxoglutarate <=> (4R)-4-Hydroxy-2-oxoglutarate + L-Glutamate (R05052, EC 2.6.1.1). Catalysed by aspartate aminotransferase: FPG101_02250, FPG101_05450.
L-1-Pyrroline-3-hydroxy-5-carboxylate => L-erythro-4-Hydroxyglutamate. L-1-Pyrroline-3-hydroxy-5-carboxylate + NAD+ + 2 H2O <=> L-erythro-4-Hydroxyglutamate + NADH + H+ (R04444, EC 1.2.1.88). Catalysed by 1-pyrroline-5-carboxylate dehydrogenase: FPG101_02265.
L-1-Pyrroline-3-hydroxy-5-carboxylate => L-erythro-4-Hydroxyglutamate. L-1-Pyrroline-3-hydroxy-5-carboxylate + NADP+ + 2 H2O <=> L-erythro-4-Hydroxyglutamate + NADPH + H+ (R04445, EC 1.2.1.88). Catalysed by 1-pyrroline-5-carboxylate dehydrogenase: FPG101_02265.

Name of this pathway: Arginine and proline metabolism - Flavobacterium psychrophilum FPG101
KEGG pathway fpy00330
Class: Metabolism > Amino acid metabolism

Modules complete in this genome
Proline degradation, proline => glutamate (M00970)
Proline metabolism (M00972)
